One subsystem of Stanieria-Cyanosphaera (paromita98/RECONSTRUCTION-OF-GENOME-SCALE-METABOLIC-MODEL), a genome-scale metabolic model of Stanieria cyanosphaera: 7 reactions.

1. Acetamide amidohydrolase, EC 3.5.1.4
   H2O + Acetamide → NH3 + Acetate  (cytosol)

2. 2-phenylacetamide amidohydrolase, EC 3.5.1.4
   H2O + H+ + 2-Phenylacetamide → NH3 + PACT  (cytosol)

3. Indole-3-acetamide amidohydrolase, EC 3.5.1.4
   H2O + Indole-3-acetamide → NH3 + Indoleacetate  (cytosol)

4. 4-Guanidinobutanamide amidohydrolase, EC 3.5.1.4
   H2O + 4-Guanidinobutanamide → NH3 + 4-Guanidinobutanoate  (cytosol)

5. AMID5, EC 3.5.1.4
   H2O + Acrylamide → NH3 + Acrylate  (cytosol)

6. Acylamide aminohydrolase, EC 3.5.1.4
   H2O + Benzamide → NH3 + Benzoate  (cytosol)

7. Monocarboxylic acid amide amidohydrolase, EC 3.5.1.4
   H2O + Monocarboxylic acid amide → NH3 + Carboxylic acid  (cytosol)

Subsystem: indole-3-acetate biosynthesis III (bacteria)